Pathway: Carbon fixation in photosynthetic organisms - Synechococcus sp. CBW1002
KEGG pathway synz00710
Organism: Synechococcus sp. CBW1002 (Prokaryotes > Bacteria > Cyanobacteriota > Synechococcus)
Derived from the reference map by orthology, which does not show that the pathway is active here.
Only part of this genome's gene assignments is listed here.
Class: Metabolism > Energy metabolism

Reductive pentose phosphate cycle (Calvin cycle) (module M00165, partly present):
1. CO2 + D-Ribulose 1,5-bisphosphate => 3-Phospho-D-glycerate. D-Ribulose 1,5-bisphosphate + CO2 + H2O <=> 2 3-Phospho-D-glycerate (R00024, EC 4.1.1.39). Catalysed by ribulose-bisphosphate carboxylase large chain: H8F24_00070.
2. 3-Phospho-D-glycerate => 3-Phospho-D-glyceroyl phosphate. Reaction R01512.
3. 3-Phospho-D-glyceroyl phosphate => D-Glyceraldehyde 3-phosphate. D-Glyceraldehyde 3-phosphate + Orthophosphate + NAD+ <=> 3-Phospho-D-glyceroyl phosphate + NADH + H+ (R01061, EC 1.2.1.12). Catalysed by glyceraldehyde 3-phosphate dehydrogenase (phosphorylating): gap (H8F24_03715).
4. D-Glyceraldehyde 3-phosphate => Glycerone phosphate. Reaction R01015.
5. D-Glyceraldehyde 3-phosphate + Glycerone phosphate => D-Fructose 1,6-bisphosphate. D-Fructose 1,6-bisphosphate <=> Glycerone phosphate + D-Glyceraldehyde 3-phosphate (R01068, EC 4.1.2.13). Catalysed by fructose-bisphosphate aldolase, class I: H8F24_16870; fructose-bisphosphate aldolase, class II: fba (H8F24_17130).
6. D-Fructose 1,6-bisphosphate => D-Fructose 6-phosphate. D-Fructose 1,6-bisphosphate + H2O <=> D-Fructose 6-phosphate + Orthophosphate (R00762, EC 3.1.3.11). Catalysed by fructose-1,6-bisphosphatase II / sedoheptulose-1,7-bisphosphatase: glpX (H8F24_15715).
7. D-Fructose 6-phosphate + D-Glyceraldehyde 3-phosphate <=> D-Erythrose 4-phosphate + D-Xylulose 5-phosphate (R01067, EC 2.2.1.1). Catalysed by transketolase: tkt (H8F24_04495).
8. D-Erythrose 4-phosphate + Glycerone phosphate => Sedoheptulose 1,7-bisphosphate. Sedoheptulose 1,7-bisphosphate <=> Glycerone phosphate + D-Erythrose 4-phosphate (R01829, EC 4.1.2.13). Catalysed by fructose-bisphosphate aldolase, class I: H8F24_16870; fructose-bisphosphate aldolase, class II: fba.
9. From the product of step 7: D-Erythrose 4-phosphate + D-Fructose 6-phosphate => Sedoheptulose 7-phosphate + D-Glyceraldehyde 3-phosphate. Reaction R08575.
10. From the product of step 8: Sedoheptulose 1,7-bisphosphate => Sedoheptulose 7-phosphate. Sedoheptulose 1,7-bisphosphate + H2O <=> Sedoheptulose 7-phosphate + Orthophosphate (R01845, EC 3.1.3.11, 3.1.3.37). Catalysed by fructose-1,6-bisphosphatase II / sedoheptulose-1,7-bisphosphatase: glpX.
11. Sedoheptulose 7-phosphate + D-Glyceraldehyde 3-phosphate <=> D-Ribose 5-phosphate + D-Xylulose 5-phosphate (R01641, EC 2.2.1.1). Catalysed by transketolase: tkt.
12. D-Ribose 5-phosphate <=> D-Ribulose 5-phosphate (R01056, EC 5.3.1.6). Catalysed by ribose 5-phosphate isomerase A: rpiA (H8F24_01230).
13. From the product of step 11: D-Xylulose 5-phosphate => D-Ribulose 5-phosphate. Reaction R01529.
14. D-Ribulose 5-phosphate => D-Ribulose 1,5-bisphosphate. Reaction R01523.

Further reactions:
Phosphoenolpyruvate => Oxaloacetate. Orthophosphate + Oxaloacetate <=> H2O + Phosphoenolpyruvate + CO2 (R00345, EC 4.1.1.31). Catalysed by phosphoenolpyruvate carboxylase: ppc (H8F24_08480).
